A KEGG organism pathway
Organism: Actinoalloteichus caeruleus (Prokaryotes > Bacteria > Actinomycetota > Actinoalloteichus)
Projected from a reference pathway through KEGG orthologs, so not all of it need apply to this organism.
Only part of this genome's gene assignments is listed here.

[Reaction sequence 1 (genes listed for only part of it)]
(1) Pyruvate => (S)-2-Acetolactate. (S)-2-Acetolactate + CO2 <=> 2 Pyruvate (R00226, EC 2.2.1.6). Catalysed by acetolactate synthase I/III small subunit: ilvN (ACOJVX_04565).
(2) (S)-2-Acetolactate <=> 3-Hydroxy-3-methyl-2-oxobutanoic acid (R05071, EC 1.1.1.86). Catalysed by ketol-acid reductoisomerase: ilvC (ACOJVX_04570).
(3) 3-Hydroxy-3-methyl-2-oxobutanoic acid => (R)-2,3-Dihydroxy-3-methylbutanoate. (R)-2,3-Dihydroxy-3-methylbutanoate + NADP+ <=> 3-Hydroxy-3-methyl-2-oxobutanoic acid + NADPH + H+ (R04440, EC 1.1.1.86). Catalysed by ketol-acid reductoisomerase: ilvC.
* Alternative to steps 2-3: (S)-2-Acetolactate => (R)-2,3-Dihydroxy-3-methylbutanoate. (R)-2,3-Dihydroxy-3-methylbutanoate + NADP+ <=> (S)-2-Acetolactate + NADPH + H+ (R04439, EC 1.1.1.86). Catalysed by ketol-acid reductoisomerase: ilvC.
(4) (R)-2,3-Dihydroxy-3-methylbutanoate => 3-Methyl-2-oxobutanoic acid. (R)-2,3-Dihydroxy-3-methylbutanoate <=> 3-Methyl-2-oxobutanoic acid + H2O (R04441, EC 4.2.1.9). Catalysed by dihydroxy-acid dehydratase: ilvD (ACOJVX_04550).
(5) 3-Methyl-2-oxobutanoic acid <=> L-Valine. Reaction R01214.
(6) New starting compound: 2-Oxobutanoate => (S)-2-Aceto-2-hydroxybutanoate. Pyruvate + 2-Oxobutanoate <=> (S)-2-Aceto-2-hydroxybutanoate + CO2 (R08648, EC 2.2.1.6). Catalysed by acetolactate synthase I/III small subunit: ilvN.
(7) (S)-2-Aceto-2-hydroxybutanoate <=> (R)-3-Hydroxy-3-methyl-2-oxopentanoate (R05069, EC 1.1.1.86). Catalysed by ketol-acid reductoisomerase: ilvC.
(8) (R)-3-Hydroxy-3-methyl-2-oxopentanoate => (R)-2,3-Dihydroxy-3-methylpentanoate. (R)-2,3-Dihydroxy-3-methylpentanoate + NADP+ <=> (R)-3-Hydroxy-3-methyl-2-oxopentanoate + NADPH + H+ (R05068, EC 1.1.1.86). Catalysed by ketol-acid reductoisomerase: ilvC.
(9) (R)-2,3-Dihydroxy-3-methylpentanoate => (S)-3-Methyl-2-oxopentanoic acid. (R)-2,3-Dihydroxy-3-methylpentanoate <=> (S)-3-Methyl-2-oxopentanoic acid + H2O (R05070, EC 4.2.1.9). Catalysed by dihydroxy-acid dehydratase: ilvD.
(10) (S)-3-Methyl-2-oxopentanoic acid <=> L-Isoleucine. Reaction R02199.

[Reaction sequence 2 (genes listed for only part of it)]
(1) L-Glutamate => N-Acetyl-L-glutamate. Reaction R00259.
(2) N-Acetyl-L-glutamate => N-Acetyl-L-glutamate 5-phosphate. ATP + N-Acetyl-L-glutamate <=> ADP + N-Acetyl-L-glutamate 5-phosphate (R02649, EC 2.7.2.8). Catalysed by acetylglutamate kinase: argB (ACOJVX_07320).
(3) N-Acetyl-L-glutamate 5-phosphate => N-Acetyl-L-glutamate 5-semialdehyde. N-Acetyl-L-glutamate 5-semialdehyde + Orthophosphate + NADP+ <=> N-Acetyl-L-glutamate 5-phosphate + NADPH + H+ (R03443, EC 1.2.1.38). Catalysed by N-acetyl-gamma-glutamyl-phosphate reductase: argC (ACOJVX_07310), argC (ACOJVX_14650).
(4) N-Acetyl-L-glutamate 5-semialdehyde => N-Acetylornithine. N-Acetylornithine + 2-Oxoglutarate <=> N-Acetyl-L-glutamate 5-semialdehyde + L-Glutamate (R02283, EC 2.6.1.11). Catalysed by acetylornithine/N-succinyldiaminopimelate aminotransferase: ACOJVX_10650.
(5) N-Acetylornithine => L-Ornithine. Reaction R00669 or R02282.

[Reaction sequence 3 (genes listed for only part of it)]
(1) 3-Methyl-2-oxobutanoic acid + Acetyl-CoA => alpha-Isopropylmalate. alpha-Isopropylmalate + CoA <=> Acetyl-CoA + 3-Methyl-2-oxobutanoic acid + H2O (R01213, EC 2.3.3.13). Catalysed by 2-isopropylmalate synthase: leuA (ACOJVX_01065), cimA (ACOJVX_04595).
(2) alpha-Isopropylmalate => (2R,3S)-3-Isopropylmalate. alpha-Isopropylmalate <=> 2-Isopropylmaleate + H2O (R03968, EC 4.2.1.33). Catalysed by 3-isopropylmalate/(R)-2-methylmalate dehydratase large subunit: leuC (ACOJVX_04640); 3-isopropylmalate/(R)-2-methylmalate dehydratase small subunit: leuD (ACOJVX_04645). Then: (2R,3S)-3-Isopropylmalate <=> 2-Isopropylmaleate + H2O (R04001, EC 4.2.1.33). Catalysed by 3-isopropylmalate/(R)-2-methylmalate dehydratase large subunit: leuC; 3-isopropylmalate/(R)-2-methylmalate dehydratase small subunit: leuD.
(3) (2R,3S)-3-Isopropylmalate => 4-Methyl-2-oxopentanoate. Reaction R04426 then R01652.

[Further reactions]
* (R)-2-Methylmalate => 2-Methylmaleate. (R)-2-Methylmalate <=> 2-Methylmaleate + H2O (R03896, EC 4.2.1.35). Catalysed by 3-isopropylmalate/(R)-2-methylmalate dehydratase large subunit: leuC; 3-isopropylmalate/(R)-2-methylmalate dehydratase small subunit: leuD.
* 2-Methylmaleate => D-erythro-3-Methylmalate. 2-Methylmaleate + H2O <=> D-erythro-3-Methylmalate (R03898, EC 4.2.1.35). Catalysed by 3-isopropylmalate/(R)-2-methylmalate dehydratase large subunit: leuC; 3-isopropylmalate/(R)-2-methylmalate dehydratase small subunit: leuD.
* Oxaloacetate + Acetyl-CoA => Citrate. Citrate + CoA <=> Acetyl-CoA + H2O + Oxaloacetate (R00351, EC 2.3.3.1, 2.3.3.5). Catalysed by citrate synthase: ACOJVX_02330; 2-methylcitrate synthase: ACOJVX_10700.
* 4-Phospho-L-aspartate => L-Aspartate 4-semialdehyde. L-Aspartate 4-semialdehyde + Orthophosphate + NADP+ <=> 4-Phospho-L-aspartate + NADPH + H+ (R02291, EC 1.2.1.11). Catalysed by aspartate-semialdehyde dehydrogenase: ACOJVX_01090.
* L-Aspartate 4-semialdehyde => L-2,4-Diaminobutanoate. L-Glutamate + L-Aspartate 4-semialdehyde <=> 2-Oxoglutarate + L-2,4-Diaminobutanoate (R06977, EC 2.6.1.76). Catalysed by diaminobutyrate-2-oxoglutarate transaminase: ectB (ACOJVX_01775).
* Links 2-Oxoglutarate + L-Phenylalanine and L-Glutamate + Phenylpyruvate. L-Phenylalanine + 2-Oxoglutarate <=> Phenylpyruvate + L-Glutamate (R00694, EC 2.6.1.1). Catalysed by aspartate aminotransferase: ACOJVX_23490.
* Links 2-Oxoglutarate + L-Tyrosine and L-Glutamate + 3-(4-Hydroxyphenyl)pyruvate. L-Tyrosine + 2-Oxoglutarate <=> 3-(4-Hydroxyphenyl)pyruvate + L-Glutamate (R00734, EC 2.6.1.1). Catalysed by aspartate aminotransferase: ACOJVX_23490.
* 2-Oxoglutarate => Succinyl-CoA. 2-Oxoglutarate + CoA + NAD+ <=> Succinyl-CoA + CO2 + NADH + H+ (R08549, EC 1.2.1.105). Catalysed by dihydrolipoyl dehydrogenase: lpdA (ACOJVX_05380), lpdA (ACOJVX_17405); multifunctional 2-oxoglutarate metabolism enzyme: ACOJVX_21625.
* 2-Oxoadipate => Glutaryl-CoA. 2-Oxoadipate + CoA + NAD+ <=> Glutaryl-CoA + CO2 + NADH + H+ (R01933, EC 1.2.1.-). Catalysed by dihydrolipoyl dehydrogenase: lpdA.
* Pyruvate => Acetyl-CoA. Pyruvate + CoA + NAD+ <=> Acetyl-CoA + CO2 + NADH + H+ (R00209, EC 1.2.1.104). Catalysed by pyruvate dehydrogenase E1 component subunit alpha: pdhA (ACOJVX_14000); pyruvate dehydrogenase E1 component: aceE (ACOJVX_05085); dihydrolipoyl dehydrogenase: lpdA.
* 3-Methyl-2-oxobutanoic acid => 2-Methylpropanoyl-CoA. 3-Methyl-2-oxobutanoic acid + CoA + NAD+ <=> 2-Methylpropanoyl-CoA + CO2 + NADH + H+ (R01210, EC 1.2.1.25). Catalysed by 2-oxoisovalerate dehydrogenase E1 component subunit alpha: pdhA (ACOJVX_25410); dihydrolipoyl dehydrogenase: lpdA.
* (S)-3-Methyl-2-oxopentanoic acid => (S)-2-Methylbutanoyl-CoA. (S)-3-Methyl-2-oxopentanoic acid + CoA + NAD+ <=> (S)-2-Methylbutanoyl-CoA + CO2 + NADH + H+ (R03171, EC 1.2.1.25). Catalysed by 2-oxoisovalerate dehydrogenase E1 component subunit alpha: pdhA; dihydrolipoyl dehydrogenase: lpdA.
* Oxaloacetate <=> L-Aspartate. L-Aspartate + 2-Oxoglutarate <=> Oxaloacetate + L-Glutamate (R00355, EC 2.6.1.1). Catalysed by aspartate aminotransferase: ACOJVX_23490.
* alpha-Isopropylmalate => (2R,3S)-3-Isopropylmalate. (2R,3S)-3-Isopropylmalate <=> alpha-Isopropylmalate (R10170, EC 4.2.1.33). Catalysed by 3-isopropylmalate/(R)-2-methylmalate dehydratase large subunit: leuC; 3-isopropylmalate/(R)-2-methylmalate dehydratase small subunit: leuD.
* 4-Methyl-2-oxopentanoate => 3-Methylbutanoyl-CoA. 4-Methyl-2-oxopentanoate + CoA + NAD+ <=> 3-Methylbutanoyl-CoA + CO2 + NADH + H+ (R01651, EC 1.2.1.25). Catalysed by 2-oxoisovalerate dehydrogenase E1 component subunit alpha: pdhA; dihydrolipoyl dehydrogenase: lpdA.
* 2-(2'-Methylthio)ethylmalic acid <=> 3-(2'-Methylthio)ethylmalic acid (R08620, EC 4.2.1.170). Catalysed by 3-isopropylmalate/(R)-2-methylmalate dehydratase large subunit: leuC.
* 2-(3'-Methylthio)propylmalic acid <=> 3-(3'-Methylthio)propylmalic acid (R08624, EC 4.2.1.170). Catalysed by 3-isopropylmalate/(R)-2-methylmalate dehydratase large subunit: leuC.
* 2-(4'-Methylthio)butylmalic acid <=> 3-(4'-Methylthio)butylmalic acid (R08628, EC 4.2.1.170). Catalysed by 3-isopropylmalate/(R)-2-methylmalate dehydratase large subunit: leuC.
* 2-(5'-Methylthio)pentylmalic acid <=> 3-(5'-Methylthio)pentylmalic acid (R08634, EC 4.2.1.170). Catalysed by 3-isopropylmalate/(R)-2-methylmalate dehydratase large subunit: leuC.
* 2-(6'-Methylthio)hexylmalic acid <=> 3-(6'-Methylthio)hexylmalic acid (R08641, EC 4.2.1.170). Catalysed by 3-isopropylmalate/(R)-2-methylmalate dehydratase large subunit: leuC.
* 2-(7'-Methylthio)heptylmalic acid <=> 3-(7'-Methylthio)heptylmalic acid (R08645, EC 4.2.1.170). Catalysed by 3-isopropylmalate/(R)-2-methylmalate dehydratase large subunit: leuC.

This pathway is 2-Oxocarboxylic acid metabolism - Actinoalloteichus caeruleus.
KEGG pathway acau01210
Class: Pathway map

[Modules complete in this genome]
* Valine/isoleucine biosynthesis, pyruvate => valine / 2-oxobutanoate => isoleucine (M00019)
* Ornithine biosynthesis, glutamate => ornithine (M00028)
* Ectoine biosynthesis, aspartate => ectoine (M00033)
* Citrate cycle, first carbon oxidation, oxaloacetate => 2-oxoglutarate (M00010)
* Citrate cycle, second carbon oxidation, 2-oxoglutarate => oxaloacetate (M00011)
* Leucine biosynthesis, 2-oxoisovalerate => 2-oxoisocaproate (M00432)
